1316413.3 (emmamglass/PATHGENN): Valine, leucine and isoleucine degradation
Organism: Streptococcus salivarius
11 reactions and 4 genes.
The model file names no subsystems; reactions are grouped by the subsystem or pathway that their identifiers have in BiGG, VMH, KEGG or MetaCyc, so a group may be only a fragment of its pathway.
The model names genes by KEGG entries, such as ssah:HSISS4_00512. These are probably homologs, not this organism's own genes.

1. Valine Transaminase (rxn38055_c), EC 2.6.1.42, 2.6.1.6
   2-Oxoglutarate + L-Valine <-> L-Glutamate + 3-Methyl-2-oxobutanoate  (cytosol)
   Genes: ssah:HSISS4_00512

2. Isoleucine Transaminase (rxn38053_c), EC 2.6.1.42
   L-Isoleucine + 2-Oxoglutarate <-> 3MOP + L-Glutamate  (cytosol)
   Genes: ssah:HSISS4_00512

3. BRANCHED-CHAINAMINOTRANSFERLEU-RXN (rxn38054_c), EC 2.6.1.42, 2.6.1.6, 2.6.1.67
   L-Leucine + 2-Oxoglutarate <-> 4MOP + L-Glutamate  (cytosol)
   Genes: ssah:HSISS4_00512

4. 3-methyl-2-oxobutanoate dehydrogenase, 4-Methyl-2-oxopentanoate transforming (rxn35554_c), EC 1.2.4.4
   TPP + H+ + 4MOP <-> 3-Methyl-1-hydroxybutyl-TPP + CO2  (cytosol)
   Genes: sta:STHERM_c19760

5. 3-methyl-2-oxobutanoate dehydrogenase, 3-Methyl-2-oxopentanoate transforming (rxn35553_c), EC 1.2.4.4
   TPP + H+ + 3MOP <-> 2-Methyl-1-hydroxybutyl-TPP + CO2  (cytosol)
   Genes: sta:STHERM_c19760

6. 3-methyl-2-oxobutanoate dehydrogenase (rxn35549_c), EC 1.2.4.4
   TPP + H+ + 3-Methyl-2-oxobutanoate <-> CO2 + 2-Methyl-1-hydroxypropyl-TPP  (cytosol)
   Genes: sta:STHERM_c19760

7. 3-methyl-2-oxobutanoate dehydrogenase, 2-Methyl-1-hydroxypropyl-ThPP transforming (rxn35551_c), EC 1.2.4.4
   2-Methyl-1-hydroxypropyl-TPP + Lipoamide <-> TPP + S-(2-Methylpropionyl)-dihydrolipoamide  (cytosol)
   Genes: sta:STHERM_c19760

8. (S)-3-Hydroxyisobutyryl-CoA hydro-lyase (rxn02949_c), EC 4.2.1.17
   Methacrylyl-CoA + H2O <-> (S)-3-Hydroxyisobutyryl-CoA  (cytosol)
   Genes: dex:HWD60_13890

9. Unsaturated Acyl-Coa Hydratase (rxn37861_c), EC 4.2.1.17
   2-methyl-3-hydroxy-butyryl-CoA <-> Tiglyl-CoA + H2O  (cytosol)
   Genes: dex:HWD60_13890

10. Isovaleryl-Coa Dehydrogenase (rxn27956_c), EC 1.3.8.4, 1.3.99.10, 1.3.99.3
   Isovaleryl-CoA + FAD <-> FADH2 + Dimethylacryloyl-CoA  (cytosol)
   Genes: ppj:RK21_01261

11. Enoyl-Coa Hydratase, 3-Hydroxyisovaleryl-Coa Forming (rxn35541_c), EC 4.2.1.17
   Dimethylacryloyl-CoA + H2O <-> 3-Hydroxyisovaleryl-CoA  (cytosol)
   Genes: dex:HWD60_13890